Omega-6 fatty acid metabolism in Homo sapiens
Subsystem of ecModel_batch (SysBioChalmers/EnzymeConstrained_humanModels), a genome-scale metabolic model of Homo sapiens. It holds 104 reactions and 32 genes.

1. (arm)
   H+ + linoleoyl-CoA + NADPH + O2 -> pmet_HMR_2368  (cytosol)
   Genes: FADS2 or FADS1 or FADS3

2. (No1)
   0.0073409 prot_O95864 [extracellular] + pmet_HMR_2368 [cytosol] -> gamma-linolenoyl-CoA [cytosol] + 2 H2O [cytosol] + NADP+ [cytosol]
   Genes: FADS2

3. (arm)
   gamma-linolenoyl-CoA + H+ + malonyl-CoA -> pmet_HMR_2371  (cytosol)
   Genes: ELOVL5 or ELOVL1 or ELOVL7 or ELOVL6

4. (No1)
   0.00010288 prot_Q9NYP7 [extracellular] + pmet_HMR_2371 [cytosol] -> 3-oxo-dihomo-gamma-linolenoyl-CoA [cytosol] + CO2 [cytosol] + CoA [cytosol]
   Genes: ELOVL5

5. HMR 2374
   3-oxo-dihomo-gamma-linolenoyl-CoA + H+ + NADPH -> 3(S)-hydroxy-dihomo-gamma-linolenoyl-CoA + NADP+  (cytosol)

6. HMR 2376
   3(S)-hydroxy-dihomo-gamma-linolenoyl-CoA -> H2O + trans-2-cis,cis,cis-8,11,14-eicosatetraenoyl-CoA  (cytosol)

7. (No1)
   H+ [cytosol] + NADPH [cytosol] + trans-2-cis,cis,cis-8,11,14-eicosatetraenoyl-CoA [cytosol] + 0.0016244 prot_Q9NZ01 [extracellular] -> dihomo-gamma-linolenoyl-CoA [cytosol] + NADP+ [cytosol]
   Genes: TECR

8. (arm)
   dihomo-gamma-linolenoyl-CoA + H+ + NADPH + O2 -> pmet_HMR_2380  (cytosol)
   Genes: FADS2 or FADS1 or FADS3

9. (No1)
   0.0073409 prot_O95864 [extracellular] + pmet_HMR_2380 [cytosol] -> arachidonyl-CoA [cytosol] + 2 H2O [cytosol] + NADP+ [cytosol]
   Genes: FADS2

10. (arm)
   arachidonyl-CoA + H+ + malonyl-CoA -> pmet_HMR_2383  (cytosol)
   Genes: ELOVL5 or ELOVL1 or ELOVL7 or ELOVL6

11. (No1)
   0.00010288 prot_Q9NYP7 [extracellular] + pmet_HMR_2383 [cytosol] -> 3-oxo-docosa-7,10,13,16-all-cis-tetraenoyl-CoA [cytosol] + CO2 [cytosol] + CoA [cytosol]
   Genes: ELOVL5

12. (No1)
   3-oxo-docosa-7,10,13,16-all-cis-tetraenoyl-CoA [cytosol] + H+ [cytosol] + NADPH [cytosol] + 4.7893e-05 prot_Q53GQ0 [extracellular] -> 3(S)-hydroxy-docosa-7,10,13,16-all-cis-tetraenoyl-CoA [cytosol] + NADP+ [cytosol]
   Genes: HSD17B12

13. (arm)
   3(S)-hydroxy-docosa-7,10,13,16-all-cis-tetraenoyl-CoA -> pmet_HMR_2389  (cytosol)
   Genes: HACD3 or HIGD2A or HACD1 or HACD2

14. (No1)
   6.6138e-11 prot_Q9P035 [extracellular] + pmet_HMR_2389 [cytosol] -> (2E,7Z,10Z,13Z,16Z)-docosapentaenoyl-CoA [cytosol] + H2O [cytosol]
   Genes: HACD3

15. (No2)
   6.6138e-11 prot_Q9BW72 [extracellular] + pmet_HMR_2389 [cytosol] -> (2E,7Z,10Z,13Z,16Z)-docosapentaenoyl-CoA [cytosol] + H2O [cytosol]
   Genes: HIGD2A

16. (No3)
   6.6138e-11 prot_B0YJ81 [extracellular] + pmet_HMR_2389 [cytosol] -> (2E,7Z,10Z,13Z,16Z)-docosapentaenoyl-CoA [cytosol] + H2O [cytosol]
   Genes: HACD1

17. (No4)
   6.6138e-11 prot_Q6Y1H2 [extracellular] + pmet_HMR_2389 [cytosol] -> (2E,7Z,10Z,13Z,16Z)-docosapentaenoyl-CoA [cytosol] + H2O [cytosol]
   Genes: HACD2

18. (No2)
   0.00010288 prot_Q9BW60 [extracellular] + pmet_HMR_2383 [cytosol] -> 3-oxo-docosa-7,10,13,16-all-cis-tetraenoyl-CoA [cytosol] + CO2 [cytosol] + CoA [cytosol]
   Genes: ELOVL1

19. (No3)
   0.00010288 prot_A1L3X0 [extracellular] + pmet_HMR_2383 [cytosol] -> 3-oxo-docosa-7,10,13,16-all-cis-tetraenoyl-CoA [cytosol] + CO2 [cytosol] + CoA [cytosol]
   Genes: ELOVL7

20. (No4)
   0.00010288 prot_Q9H5J4 [extracellular] + pmet_HMR_2383 [cytosol] -> 3-oxo-docosa-7,10,13,16-all-cis-tetraenoyl-CoA [cytosol] + CO2 [cytosol] + CoA [cytosol]
   Genes: ELOVL6

21. (No2)
   0.00079365 prot_O60427 [extracellular] + pmet_HMR_2380 [cytosol] -> arachidonyl-CoA [cytosol] + 2 H2O [cytosol] + NADP+ [cytosol]
   Genes: FADS1

22. (No3)
   0.00079365 prot_Q9Y5Q0 [extracellular] + pmet_HMR_2380 [cytosol] -> arachidonyl-CoA [cytosol] + 2 H2O [cytosol] + NADP+ [cytosol]
   Genes: FADS3

23. (arm)
   dihomo-gamma-linolenoyl-CoA + H+ + malonyl-CoA -> pmet_HMR_2415  (cytosol)
   Genes: ELOVL5 or ELOVL1 or ELOVL7 or ELOVL6

24. (No1)
   0.00010288 prot_Q9NYP7 [extracellular] + pmet_HMR_2415 [cytosol] -> 3-oxo-docosa-cis,cis,cis-10,13,16-trienoyl-CoA [cytosol] + CO2 [cytosol] + CoA [cytosol]
   Genes: ELOVL5

25. (No1)
   3-oxo-docosa-cis,cis,cis-10,13,16-trienoyl-CoA [cytosol] + H+ [cytosol] + NADPH [cytosol] + 4.7893e-05 prot_Q53GQ0 [extracellular] -> 3(S)-hydroxy-10,13,16-all-cis-docosatrienoyl-CoA [cytosol] + NADP+ [cytosol]
   Genes: HSD17B12

26. (arm)
   3(S)-hydroxy-10,13,16-all-cis-docosatrienoyl-CoA -> pmet_HMR_2419  (cytosol)
   Genes: HACD3 or HIGD2A or HACD1 or HACD2

27. (No1)
   6.6138e-11 prot_Q9P035 [extracellular] + pmet_HMR_2419 [cytosol] -> H2O [cytosol] + trans,cis,cis,cis-2,10,13,16-docosatetraenoyl-CoA [cytosol]
   Genes: HACD3

28. (No1)
   H+ [cytosol] + NADPH [cytosol] + trans,cis,cis,cis-2,10,13,16-docosatetraenoyl-CoA [cytosol] + 0.0016244 prot_Q9NZ01 [extracellular] -> 10,13,16-docosatrienoyl-CoA [cytosol] + NADP+ [cytosol]
   Genes: TECR

29. (No2)
   6.6138e-11 prot_Q9BW72 [extracellular] + pmet_HMR_2419 [cytosol] -> H2O [cytosol] + trans,cis,cis,cis-2,10,13,16-docosatetraenoyl-CoA [cytosol]
   Genes: HIGD2A

30. (No3)
   6.6138e-11 prot_B0YJ81 [extracellular] + pmet_HMR_2419 [cytosol] -> H2O [cytosol] + trans,cis,cis,cis-2,10,13,16-docosatetraenoyl-CoA [cytosol]
   Genes: HACD1

31. (No4)
   6.6138e-11 prot_Q6Y1H2 [extracellular] + pmet_HMR_2419 [cytosol] -> H2O [cytosol] + trans,cis,cis,cis-2,10,13,16-docosatetraenoyl-CoA [cytosol]
   Genes: HACD2

32. (No2)
   0.00010288 prot_Q9BW60 [extracellular] + pmet_HMR_2415 [cytosol] -> 3-oxo-docosa-cis,cis,cis-10,13,16-trienoyl-CoA [cytosol] + CO2 [cytosol] + CoA [cytosol]
   Genes: ELOVL1

33. (No3)
   0.00010288 prot_A1L3X0 [extracellular] + pmet_HMR_2415 [cytosol] -> 3-oxo-docosa-cis,cis,cis-10,13,16-trienoyl-CoA [cytosol] + CO2 [cytosol] + CoA [cytosol]
   Genes: ELOVL7

34. (No4)
   0.00010288 prot_Q9H5J4 [extracellular] + pmet_HMR_2415 [cytosol] -> 3-oxo-docosa-cis,cis,cis-10,13,16-trienoyl-CoA [cytosol] + CO2 [cytosol] + CoA [cytosol]
   Genes: ELOVL6

35. (No2)
   0.00010288 prot_Q9BW60 [extracellular] + pmet_HMR_2371 [cytosol] -> 3-oxo-dihomo-gamma-linolenoyl-CoA [cytosol] + CO2 [cytosol] + CoA [cytosol]
   Genes: ELOVL1

36. (No3)
   0.00010288 prot_A1L3X0 [extracellular] + pmet_HMR_2371 [cytosol] -> 3-oxo-dihomo-gamma-linolenoyl-CoA [cytosol] + CO2 [cytosol] + CoA [cytosol]
   Genes: ELOVL7

37. (No4)
   0.00010288 prot_Q9H5J4 [extracellular] + pmet_HMR_2371 [cytosol] -> 3-oxo-dihomo-gamma-linolenoyl-CoA [cytosol] + CO2 [cytosol] + CoA [cytosol]
   Genes: ELOVL6

38. (No2)
   0.00079365 prot_O60427 [extracellular] + pmet_HMR_2368 [cytosol] -> gamma-linolenoyl-CoA [cytosol] + 2 H2O [cytosol] + NADP+ [cytosol]
   Genes: FADS1

39. (No3)
   0.00079365 prot_Q9Y5Q0 [extracellular] + pmet_HMR_2368 [cytosol] -> gamma-linolenoyl-CoA [cytosol] + 2 H2O [cytosol] + NADP+ [cytosol]
   Genes: FADS3

40. (arm)
   (7Z,10Z,13Z,16Z)-docosatetraenoyl-CoA + H+ + malonyl-CoA -> pmet_HMR_2395  (cytosol)
   Genes: ELOVL5 or ELOVL1 or ELOVL7 or ELOVL6

41. (No1)
   0.00010288 prot_Q9NYP7 [extracellular] + pmet_HMR_2395 [cytosol] -> 3-oxo-tetracosa-9,12,15,18-all-cis-tetraenoyl-CoA [cytosol] + CO2 [cytosol] + CoA [cytosol]
   Genes: ELOVL5

42. (No1)
   3-oxo-tetracosa-9,12,15,18-all-cis-tetraenoyl-CoA [cytosol] + H+ [cytosol] + NADPH [cytosol] + 4.7893e-05 prot_Q53GQ0 [extracellular] -> 3(S)-hydroxy-tetracosa-12,15,18,21-all-cis-tetraenoyl-CoA [cytosol] + NADP+ [cytosol]
   Genes: HSD17B12

43. (arm)
   3(S)-hydroxy-tetracosa-12,15,18,21-all-cis-tetraenoyl-CoA -> pmet_HMR_2399  (cytosol)
   Genes: HACD3 or HIGD2A or HACD1 or HACD2

44. (No1)
   6.6138e-11 prot_Q9P035 [extracellular] + pmet_HMR_2399 [cytosol] -> 2-trans-9,12,15,18-all-cis-tetracosapentaenoyl-CoA [cytosol] + H2O [cytosol]
   Genes: HACD3

45. (No1)
   2-trans-9,12,15,18-all-cis-tetracosapentaenoyl-CoA [cytosol] + H+ [cytosol] + NADPH [cytosol] + 0.0016244 prot_Q9NZ01 [extracellular] -> (9Z,12Z,15Z,18Z)-tetracosatetraenoyl-CoA [cytosol] + NADP+ [cytosol]
   Genes: TECR

46. HMR 2403
   (9Z,12Z,15Z,18Z)-tetracosatetraenoyl-CoA + H+ + NADPH + O2 -> (6Z,9Z,12Z,15Z,18Z)-tetracosapentaenoyl-CoA + 2 H2O + NADP+  (cytosol)

47. (No2)
   6.6138e-11 prot_Q9BW72 [extracellular] + pmet_HMR_2399 [cytosol] -> 2-trans-9,12,15,18-all-cis-tetracosapentaenoyl-CoA [cytosol] + H2O [cytosol]
   Genes: HIGD2A

48. (No3)
   6.6138e-11 prot_B0YJ81 [extracellular] + pmet_HMR_2399 [cytosol] -> 2-trans-9,12,15,18-all-cis-tetracosapentaenoyl-CoA [cytosol] + H2O [cytosol]
   Genes: HACD1

49. (No4)
   6.6138e-11 prot_Q6Y1H2 [extracellular] + pmet_HMR_2399 [cytosol] -> 2-trans-9,12,15,18-all-cis-tetracosapentaenoyl-CoA [cytosol] + H2O [cytosol]
   Genes: HACD2

50. (No2)
   0.00010288 prot_Q9BW60 [extracellular] + pmet_HMR_2395 [cytosol] -> 3-oxo-tetracosa-9,12,15,18-all-cis-tetraenoyl-CoA [cytosol] + CO2 [cytosol] + CoA [cytosol]
   Genes: ELOVL1

51. (No3)
   0.00010288 prot_A1L3X0 [extracellular] + pmet_HMR_2395 [cytosol] -> 3-oxo-tetracosa-9,12,15,18-all-cis-tetraenoyl-CoA [cytosol] + CO2 [cytosol] + CoA [cytosol]
   Genes: ELOVL7

52. (No4)
   0.00010288 prot_Q9H5J4 [extracellular] + pmet_HMR_2395 [cytosol] -> 3-oxo-tetracosa-9,12,15,18-all-cis-tetraenoyl-CoA [cytosol] + CO2 [cytosol] + CoA [cytosol]
   Genes: ELOVL6

53. (arm)
   (6Z,9Z,12Z,15Z,18Z)-tetracosapentaenoyl-CoA + O2 -> pmet_HMR_2408  (peroxisome)
   Genes: ACOX3 or ACOX1

54. (No1)
   12.8601 prot_O15254 [extracellular] + pmet_HMR_2408 [peroxisome] -> H2O2 [peroxisome] + trans-2-all-cis-6,9,12,15,18-tetracosahexaenoyl-CoA [peroxisome]
   Genes: ACOX3

55. (No1)
   H2O [peroxisome] + trans-2-all-cis-6,9,12,15,18-tetracosahexaenoyl-CoA [peroxisome] + 1.5288e-07 prot_P40939 [extracellular] + 1.5288e-07 prot_Q08426 [extracellular] + 1.5288e-07 prot_O75521 [extracellular] + 1.5288e-07 prot_P42126 [extracellular] -> 3(S)-hydroxy-tetracosa-6,9,12,15,18-all-cis-pentaenoyl-CoA [peroxisome]
   Genes: HADHA and EHHADH and ECI1 and ECI2

56. (No1)
   3(S)-hydroxy-tetracosa-6,9,12,15,18-all-cis-pentaenoyl-CoA [peroxisome] + NAD+ [peroxisome] + 1.5288e-07 prot_Q08426 [extracellular] + 1.5288e-07 prot_P09110 [extracellular] + 1.5288e-07 prot_P51659 [extracellular] -> 3-oxo-all-cis-6,9,12,15,18-tetracosapentaenoyl-CoA [peroxisome] + H+ [peroxisome] + NADH [peroxisome]
   Genes: ACAA1 and EHHADH and HSD17B4

57. (No1)
   3-oxo-all-cis-6,9,12,15,18-tetracosapentaenoyl-CoA [peroxisome] + CoA [peroxisome] + 1.8769e-05 prot_P09110 [extracellular] + 1.8769e-05 prot_Q9ULV0 [extracellular] -> (4Z,7Z,10Z,13Z,16Z)-docosapentaenoyl-CoA [peroxisome] + acetyl-CoA [peroxisome]
   Genes: ACAA1 and MYO5B

58. (No2)
   12.8601 prot_Q15067 [extracellular] + pmet_HMR_2408 [peroxisome] -> H2O2 [peroxisome] + trans-2-all-cis-6,9,12,15,18-tetracosahexaenoyl-CoA [peroxisome]
   Genes: ACOX1

59. (arm)
   H+ + linoleoyl-CoA + malonyl-CoA -> pmet_HMR_2423  (cytosol)
   Genes: ELOVL5 or ELOVL1 or ELOVL7 or ELOVL6

60. (No1)
   0.00010288 prot_Q9NYP7 [extracellular] + pmet_HMR_2423 [cytosol] -> 3-oxoeicosa-cis,cis-11,14-dienoyl-CoA [cytosol] + CO2 [cytosol] + CoA [cytosol]
   Genes: ELOVL5

61. (No1)
   3-oxoeicosa-cis,cis-11,14-dienoyl-CoA [cytosol] + H+ [cytosol] + NADPH [cytosol] + 4.7893e-05 prot_Q53GQ0 [extracellular] -> (3S)-hydroxy-eicosa-cis,cis-11,14-dienoyl-CoA [cytosol] + NADP+ [cytosol]
   Genes: HSD17B12

62. (arm)
   (3S)-hydroxy-eicosa-cis,cis-11,14-dienoyl-CoA -> pmet_HMR_2428  (cytosol)
   Genes: HACD3 or HIGD2A or HACD1 or HACD2

63. (No1)
   6.6138e-11 prot_Q9P035 [extracellular] + pmet_HMR_2428 [cytosol] -> H2O [cytosol] + trans,cis,cis-2,11,14-eicosatrienoyl-CoA [cytosol]
   Genes: HACD3

64. (No1)
   H+ [cytosol] + NADPH [cytosol] + trans,cis,cis-2,11,14-eicosatrienoyl-CoA [cytosol] + 0.0016244 prot_Q9NZ01 [extracellular] -> (11Z,14Z)-eicosadienoyl-CoA [cytosol] + NADP+ [cytosol]
   Genes: TECR

65. (arm)
   (11Z,14Z)-eicosadienoyl-CoA + H+ + malonyl-CoA -> pmet_HMR_2433  (cytosol)
   Genes: ELOVL5 or ELOVL1 or ELOVL7 or ELOVL6

66. (No1)
   0.00010288 prot_Q9NYP7 [extracellular] + pmet_HMR_2433 [cytosol] -> 3-oxodocasa-cis,cis-13,16-dienoyl-CoA [cytosol] + CO2 [cytosol] + CoA [cytosol]
   Genes: ELOVL5

67. (No1)
   3-oxodocasa-cis,cis-13,16-dienoyl-CoA [cytosol] + H+ [cytosol] + NADPH [cytosol] + 4.7893e-05 prot_Q53GQ0 [extracellular] -> (3S)-hydroxy-docasa-cis,cis-13,16-dienoyl-CoA [cytosol] + NADP+ [cytosol]
   Genes: HSD17B12

68. (arm)
   (3S)-hydroxy-docasa-cis,cis-13,16-dienoyl-CoA -> pmet_HMR_2435  (cytosol)
   Genes: HACD3 or HIGD2A or HACD1 or HACD2

69. (No1)
   6.6138e-11 prot_Q9P035 [extracellular] + pmet_HMR_2435 [cytosol] -> H2O [cytosol] + trans,cis,cis-2,13,16-docasatrienoyl-CoA [cytosol]
   Genes: HACD3

70. (No1)
   H+ [cytosol] + NADPH [cytosol] + trans,cis,cis-2,13,16-docasatrienoyl-CoA [cytosol] + 0.0016244 prot_Q9NZ01 [extracellular] -> (13Z,16Z)-docosadienoyl-CoA [cytosol] + NADP+ [cytosol]
   Genes: TECR

71. (No2)
   6.6138e-11 prot_Q9BW72 [extracellular] + pmet_HMR_2435 [cytosol] -> H2O [cytosol] + trans,cis,cis-2,13,16-docasatrienoyl-CoA [cytosol]
   Genes: HIGD2A

72. (No3)
   6.6138e-11 prot_B0YJ81 [extracellular] + pmet_HMR_2435 [cytosol] -> H2O [cytosol] + trans,cis,cis-2,13,16-docasatrienoyl-CoA [cytosol]
   Genes: HACD1

73. (No4)
   6.6138e-11 prot_Q6Y1H2 [extracellular] + pmet_HMR_2435 [cytosol] -> H2O [cytosol] + trans,cis,cis-2,13,16-docasatrienoyl-CoA [cytosol]
   Genes: HACD2

74. (No2)
   0.00010288 prot_Q9BW60 [extracellular] + pmet_HMR_2433 [cytosol] -> 3-oxodocasa-cis,cis-13,16-dienoyl-CoA [cytosol] + CO2 [cytosol] + CoA [cytosol]
   Genes: ELOVL1

75. (No3)
   0.00010288 prot_A1L3X0 [extracellular] + pmet_HMR_2433 [cytosol] -> 3-oxodocasa-cis,cis-13,16-dienoyl-CoA [cytosol] + CO2 [cytosol] + CoA [cytosol]
   Genes: ELOVL7

76. (No4)
   0.00010288 prot_Q9H5J4 [extracellular] + pmet_HMR_2433 [cytosol] -> 3-oxodocasa-cis,cis-13,16-dienoyl-CoA [cytosol] + CO2 [cytosol] + CoA [cytosol]
   Genes: ELOVL6

77. (No2)
   6.6138e-11 prot_Q9BW72 [extracellular] + pmet_HMR_2428 [cytosol] -> H2O [cytosol] + trans,cis,cis-2,11,14-eicosatrienoyl-CoA [cytosol]
   Genes: HIGD2A

78. (No3)
   6.6138e-11 prot_B0YJ81 [extracellular] + pmet_HMR_2428 [cytosol] -> H2O [cytosol] + trans,cis,cis-2,11,14-eicosatrienoyl-CoA [cytosol]
   Genes: HACD1

79. (No4)
   6.6138e-11 prot_Q6Y1H2 [extracellular] + pmet_HMR_2428 [cytosol] -> H2O [cytosol] + trans,cis,cis-2,11,14-eicosatrienoyl-CoA [cytosol]
   Genes: HACD2

80. (No2)
   0.00010288 prot_Q9BW60 [extracellular] + pmet_HMR_2423 [cytosol] -> 3-oxoeicosa-cis,cis-11,14-dienoyl-CoA [cytosol] + CO2 [cytosol] + CoA [cytosol]
   Genes: ELOVL1

81. (No3)
   0.00010288 prot_A1L3X0 [extracellular] + pmet_HMR_2423 [cytosol] -> 3-oxoeicosa-cis,cis-11,14-dienoyl-CoA [cytosol] + CO2 [cytosol] + CoA [cytosol]
   Genes: ELOVL7

82. (No4)
   0.00010288 prot_Q9H5J4 [extracellular] + pmet_HMR_2423 [cytosol] -> 3-oxoeicosa-cis,cis-11,14-dienoyl-CoA [cytosol] + CO2 [cytosol] + CoA [cytosol]
   Genes: ELOVL6

83. (arm)
   FAD + gamma-linolenoyl-CoA -> pmet_HMR_3452  (mitochondria)
   Genes: ACADVL or ACADM or ACAD9

84. (No1)
   6.825e-06 prot_P49748 [extracellular] + pmet_HMR_3452 [mitochondria] -> (2E,6Z,9Z,12Z)-octadecatetraenoyl-CoA [mitochondria] + FADH2 [mitochondria]
   Genes: ACADVL

85. (No1)
   (2E,6Z,9Z,12Z)-octadecatetraenoyl-CoA [mitochondria] + H2O [mitochondria] + 4.9017e-08 prot_P30084 [extracellular] + 4.9017e-08 prot_P40939 [extracellular] + 4.9017e-08 prot_Q08426 [extracellular] -> 3(S)-hydroxy-(6Z,9Z,12Z)-octadecatrienoyl-CoA [mitochondria]
   Genes: HADHA and EHHADH and ECHS1

86. (No1)
   3(S)-hydroxy-(6Z,9Z,12Z)-octadecatrienoyl-CoA [mitochondria] + NAD+ [mitochondria] + 1.5288e-07 prot_P40939 [extracellular] + 1.5288e-07 prot_Q16836 [extracellular] + 1.5288e-07 prot_Q99714 [extracellular] -> 3-oxo-(6Z,9Z,12Z)-octadecatrienoyl-CoA [mitochondria] + H+ [mitochondria] + NADH [mitochondria]
   Genes: HSD17B10 and HADHA and HADH

87. (reversible) (No1)
   3-oxo-(6Z,9Z,12Z)-octadecatrienoyl-CoA [mitochondria] + H+ [mitochondria] + NADH [mitochondria] + 5.4466e-07 prot_P40939 [extracellular] + 5.4466e-07 prot_Q16836 [extracellular] + 5.4466e-07 prot_Q99714 [extracellular] -> 3(S)-hydroxy-(6Z,9Z,12Z)-octadecatrienoyl-CoA [mitochondria] + NAD+ [mitochondria]
   Genes: HSD17B10 and HADHA and HADH

88. (reversible) (No1)
   3-oxo-(6Z,9Z,12Z)-octadecatrienoyl-CoA [mitochondria] + CoA [mitochondria] + 1.8769e-05 prot_P40939 [extracellular] + 1.8769e-05 prot_P42765 [extracellular] + 1.8769e-05 prot_P55084 [extracellular] -> (4Z,7Z,10Z)-hexadecatrienoyl-CoA [mitochondria] + acetyl-CoA [mitochondria]
   Genes: HADHA and HADHB and ACAA2

89. (No1)
   (4Z,7Z,10Z)-hexadecatrienoyl-CoA [mitochondria] + acetyl-CoA [mitochondria] + 0.00019841 prot_P40939 [extracellular] + 0.00019841 prot_P42765 [extracellular] + 0.00019841 prot_P55084 [extracellular] -> 3-oxo-(6Z,9Z,12Z)-octadecatrienoyl-CoA [mitochondria] + CoA [mitochondria]
   Genes: HADHA and HADHB and ACAA2

90. (arm)
   (4Z,7Z,10Z)-hexadecatrienoyl-CoA + O2 -> pmet_HMR_3456  (mitochondria)
   Genes: ACADVL or ACADM or ACAD9

91. (No1)
   6.825e-06 prot_P49748 [extracellular] + pmet_HMR_3456 [mitochondria] -> (2E,4Z,7Z,10Z)-hexadecatetraenoyl-CoA [mitochondria] + H2O2 [mitochondria]
   Genes: ACADVL

92. (arm)
   (2E,4Z,7Z,10Z)-hexadecatetraenoyl-CoA + H+ + NADPH -> pmet_HMR_3457  (mitochondria)
   Genes: DECR1 or DECR2

93. (No1)
   pmet_HMR_3457 [mitochondria] + 2.924e-05 prot_Q16698 [extracellular] -> (3Z,7Z,10Z)-hexadecatrienoyl-CoA [mitochondria] + NADP+ [mitochondria]
   Genes: DECR1

94. (arm)
   (3Z,7Z,10Z)-hexadecatrienoyl-CoA -> pmet_HMR_3458  (mitochondria)
   Genes: ECI1 or ECI2

95. (No1)
   1.0175e-05 prot_P42126 [extracellular] + pmet_HMR_3458 [mitochondria] -> trans,cis,cis-2,7,10-hexadecatrienoyl-CoA [mitochondria]
   Genes: ECI1

96. (No2)
   1.0175e-05 prot_O75521 [extracellular] + pmet_HMR_3458 [mitochondria] -> trans,cis,cis-2,7,10-hexadecatrienoyl-CoA [mitochondria]
   Genes: ECI2

97. (reversible) (arm)
   (3Z,7Z,10Z)-hexadecatrienoyl-CoA + NADP+ -> pmet_HMR_3457_REV  (mitochondria)
   Genes: DECR1 or DECR2

98. (reversible) (No1)
   6.4094e-05 prot_Q16698 [extracellular] + pmet_HMR_3457_REV [mitochondria] -> (2E,4Z,7Z,10Z)-hexadecatetraenoyl-CoA [mitochondria] + H+ [mitochondria] + NADPH [mitochondria]
   Genes: DECR1

99. (reversible) (No2)
   6.4094e-05 prot_Q9NUI1 [extracellular] + pmet_HMR_3457_REV [mitochondria] -> (2E,4Z,7Z,10Z)-hexadecatetraenoyl-CoA [mitochondria] + H+ [mitochondria] + NADPH [mitochondria]
   Genes: DECR2

100. (No2)
   pmet_HMR_3457 [mitochondria] + 2.924e-05 prot_Q9NUI1 [extracellular] -> (3Z,7Z,10Z)-hexadecatrienoyl-CoA [mitochondria] + NADP+ [mitochondria]
   Genes: DECR2

101. (No2)
   1.4468e-05 prot_P11310 [extracellular] + pmet_HMR_3456 [mitochondria] -> (2E,4Z,7Z,10Z)-hexadecatetraenoyl-CoA [mitochondria] + H2O2 [mitochondria]
   Genes: ACADM

102. (No3)
   2.8637e-08 prot_Q9H845 [extracellular] + pmet_HMR_3456 [mitochondria] -> (2E,4Z,7Z,10Z)-hexadecatetraenoyl-CoA [mitochondria] + H2O2 [mitochondria]
   Genes: ACAD9

103. (No2)
   1.4468e-05 prot_P11310 [extracellular] + pmet_HMR_3452 [mitochondria] -> (2E,6Z,9Z,12Z)-octadecatetraenoyl-CoA [mitochondria] + FADH2 [mitochondria]
   Genes: ACADM

104. (No3)
   2.8637e-08 prot_Q9H845 [extracellular] + pmet_HMR_3452 [mitochondria] -> (2E,6Z,9Z,12Z)-octadecatetraenoyl-CoA [mitochondria] + FADH2 [mitochondria]
   Genes: ACAD9